iAH991_rebuilt (Unsaif/metabolic_modelling_advancements), a genome-scale metabolic model of Bacteroides thetaiotaomicron VPI-5482: subsystems with one or two reactions

Butanoate Metabolism
1. Butyrate kinase, EC 2.7.2.7
   ATP(4-) + Butyrate (n-C4:0) → ADP + Butanoyl phosphate  (cytosol)
   Genes: BT_2552
2. Phosphate butyryltransferase, EC 2.3.1.19
   phosphate + Butanoyl-CoA ⇌ CoA + Butanoyl phosphate  (cytosol)
   Genes: BT_2551

Benzoate Degradation
1. 4-carboxymuconolactone decarboxylase, EC 4.1.1.44
   2-Carboxy-2,5-dihydro-5-oxofuran-2-acetate → H+ + CO2 + 5-Oxo-4,5-dihydrofuran-2-acetate  (cytosol)
   Genes: BT_1393

Porphyrin and Chlorophyll Metabolism
1. ferroxidase, EC 1.16.3.1
   4 H+ + O2 + 4 Fe2+ → 2 H2O + 4 Fe3+  (cytosol)
   Genes: BT_4715

Glutamate metabolism
1. glutamine synthetase, EC 6.3.1.2
   L-Glutamate + ATP(4-) + Ammonium → H+ + phosphate + ADP + L-Glutamine  (cytosol)
   Genes: BT_0453 or BT_0543 or BT_0785 or BT_4339
   Evidence: PMID 2576872

Nitrogen Metabolism
1. Cytochrome c nitrite reductase, EC 1.7.2.2
   2 H2O + Ammonium + 6 Ferricytochrome c-553 ⇌ 8 H+ + 6 Ferrocytochrome c-553 + Nitrite  (cytosol)
   Genes: BT_1417